Path2Models BMID000000141614: Lipopolysaccharide biosynthesis
Organism: Acetobacter pasteurianus IFO 3283-22
13 reactions and 11 genes.
The model assigns no subsystems; reactions are grouped by the KEGG pathway of their KEGG reaction, so a group may be only a fragment of its pathway. Arrows are two-way because the pipeline did not curate directions.

1. ATP:D-glycero-beta-D-manno-heptose 7-phosphate 1-phosphotransferase (MNXR2785_i), EC 2.7.1.167
   H(+) + D-glycero-beta-D-manno-heptose 1,7-bisphosphate + ADP <=> D-glycero-beta-D-manno-heptose 7-phosphate + ATP  (intracellular)
   Genes: APA22_06890

2. ATP:D-glycero-beta-D-manno-heptose 1-phosphate adenylyltransferase (MNXR55602_i), EC 2.7.7.70
   H(+) + D-glycero-beta-D-manno-heptose 1-phosphate + ATP <=> diphosphate(3-) + ADP-D-glycero-D-manno-heptose(2-)  (intracellular)
   Genes: APA22_06890

3. ADP-D-glycero-D-manno-heptose 6-epimerase (MNXR55011_i), EC 5.1.3.20
   ADP-D-glycero-D-manno-heptose(2-) <=> ADP-L-glycero-beta-D-manno-heptose  (intracellular)
   Genes: APA22_22980

4. CTP:3-deoxy-D-manno-octulosonate cytidylyltransferase (MNXR3174_i), EC 2.7.7.38
   H(+) + diphosphate(3-) + CMP-3-deoxy-D-manno-octulosonate <=> CTP(3-) + 3-deoxy-D-manno-octulosonate  (intracellular)
   Genes: APA22_11880

5. R05146 (MNXR37169_i), EC 2.3.1.-
   (KDO)2-(lauroyl)-lipid IVA + holo-[acyl-carrier protein] <=> a dodecanoyl-[acp] + (KDO)2-lipid IVA  (intracellular)
   Genes: APA22_11690

6. CMP-3-deoxy-D-manno-oct-2-ulosonate:(KDO)-lipid IVA 3-deoxy-D-manno-oct-2-ulosonate transferase (MNXR3620_i), EC 2.4.99.13
   H(+) + CMP + (KDO)2-lipid IVA <=> (KDO)-lipid IVA + CMP-3-deoxy-D-manno-octulosonate  (intracellular)
   Genes: APA22_11670

7. CMP-3-deoxy-D-manno-oct-2-ulosonate:lipid IVA 3-deoxy-D-manno-oct-2-ulosonate transferase (MNXR3619_i), EC 2.4.99.12
   H(+) + (KDO)-lipid IVA + CMP <=> lipid IVA(4-) + CMP-3-deoxy-D-manno-octulosonate  (intracellular)
   Genes: APA22_11670

8. ATP:2,3,2',3'-tetrakis(3-hydroxytetradecanoyl)-D-glucosaminyl-beta-D-1,6-glucosaminyl-alpha-phosphate 4-O'-phosphotransferase (MNXR5010_i), EC 2.7.1.130
   H(+) + lipid IVA(4-) + ADP <=> lipid A disaccharide + ATP  (intracellular)
   Genes: APA22_11680

9. UDP-2,3-bis(3-hydroxytetradecanoyl)glucosamine:2,3-bis-(3-hydroxytetradecanoyl)-alpha-D-glucosaminyl-1-phosphate 2,3-bis(3-hydroxytetradecanoyl)-glucosaminyltransferase (MNXR55674_i), EC 2.4.1.182
   H(+) + lipid A disaccharide + UDP <=> UDP-2,3-bis(3-hydroxytetradecanoyl)-D-glucosamine(2-) + lipid X(2-)  (intracellular)
   Genes: APA22_17390

10. (3R)-3-hydroxymyristoyl-[acyl-carrier protein]:UDP-3-O-[(3R)-3-hydroxymyristoyl]-alpha-D-glucosamine N-acetyltransferase (MNXR36061_i), EC 2.3.1.191
   UDP-2,3-bis(3-hydroxytetradecanoyl)-D-glucosamine(2-) + holo-[acyl-carrier protein] <=> (3R)-3-Hydroxytetradecanoyl-[acyl-carrier protein] + UDP-3-O-[(3R)-3-hydroxytetradecanoyl]-D-glucosamine(1-)  (intracellular)
   Genes: APA22_06580

11. (R)-3-Hydroxytetradecanoly-[acyl-carrier-protein]:UDP-N-acetyl-glucosamine 3-O-(3-hydroxytetradecanoyl)transferase (MNXR36064_i), EC 2.3.1.129
   UDP-3-O-[(3R)-3-hydroxytetradecanoyl]-N-acetyl-alpha-D-glucosamine + holo-[acyl-carrier protein] <=> (3R)-3-Hydroxytetradecanoyl-[acyl-carrier protein] + UDP-N-acetyl-alpha-D-glucosamine(2-)  (intracellular)
   Genes: APA22_06600

12. UDP-3-O-[(3R)-3-hydroxymyristoyl]-N-acetylglucosamine amidohydrolase (MNXR56025_i), EC 3.5.1.108
   H2O + UDP-3-O-[(3R)-3-hydroxytetradecanoyl]-N-acetyl-alpha-D-glucosamine <=> UDP-3-O-[(3R)-3-hydroxytetradecanoyl]-D-glucosamine(1-) + acetate  (intracellular)
   Genes: APA22_19060

13. phosphoenolpyruvate:D-arabinose-5-phosphate C-(1-carboxyvinyl)transferase (phosphate-hydrolysing, 2-carboxy-2-oxoethyl-forming) (MNXR3176_i), EC 2.5.1.55, 4.1.2.16
   D-arabinose 5-phosphate + H2O + phosphoenolpyruvate <=> 8-phosphonato-3-deoxy-D-manno-oct-2-ulosonate(3-) + phosphate  (intracellular)
   Genes: APA22_12280